Energy Metabolism in an organism or community that the file does not name
Subsystem of universe_grampos (cdanielmachado/carveme), a genome-scale metabolic model of an organism or community that the file does not name. It holds 8 reactions.
The model file names no subsystems; reactions are grouped by the subsystem or pathway that their identifiers have in BiGG, VMH, KEGG or MetaCyc, so a group may be only a fragment of its pathway.

1. Sulfide dehydrogenase (SULFDH), EC 1.8.1.18
   H+ + NADPH + Sulfur → Hydrogen sulfide + NADP+  (cytosol)

2. Cytochrome-c oxidase (2 protons translocated) periplasm (CYOO2pp), EC 1.9.3.1
   2 Ferrocytochrome C [cytosol] + 4 H+ [cytosol] + 0.5 O2 [cytosol] → 2 Ferricytochrome c [cytosol] + H2O [cytosol] + 2 H+ [periplasm]

3. Cytochrome b Cytochrome c electron transfer (CYTBCYTC)
   Ferricytochrome c + Ferrocytochrome c C42H53FeN8O6S2 ⇌ Ferricytochrome b + Ferrocytochrome C  (cytosol)

4. Cytochrome b Menaquinone oxidoreductase (CYTBMQOR2pp)
   2 Ferricytochrome b [cytosol] + Menaquinol 8 [cytosol] → 2 Ferrocytochrome c C42H53FeN8O6S2 [cytosol] + 2 H+ [periplasm] + Menaquinone 8 [cytosol]

5. Menaquinone:FAD oxidoreductase (FADMQOR)
   FADH2 + Menaquinone 8 → FAD + Menaquinol 8  (cytosol)

6. Menaquinone cytochrome oxidoreductase (periplasmic) 3 proton translocated / 2e- (CYTMQOR3pp)
   2 Ferricytochrome c [cytosol] + H+ [cytosol] + Menaquinol 8 [cytosol] → 2 Ferrocytochrome C [cytosol] + 3 H+ [periplasm] + Menaquinone 8 [cytosol]

7. Formate Dehydrogenase (menaquinone-8) (periplasm) 2 protons (FDH5r2pp), EC 1.2.2.1
   Formate [periplasm] + 3 H+ [cytosol] + Menaquinone 8 [cytosol] → CO2 [periplasm] + 2 H+ [periplasm] + Menaquinol 8 [cytosol]

8. Hydrogenase (menaquinone8: 2 protons) (HYD2)
   Hydrogen [cytosol] + 2 H+ [cytosol] + Menaquinone 8 [cytosol] → 2 H+ [extracellular space] + Menaquinol 8 [cytosol]